AGORA2 Pseudomonas aeruginosa PACS2: Butanoate metabolism
Organism: Pseudomonas aeruginosa PACS2
14 reactions and 26 genes.
Reactions are grouped by the subsystem they have in other AGORA2 strains.

1. acyl-CoA dehydrogenase (hexanoyl-CoA), EC 1.3.8.1
   H+ + trans-Hex-2-enoyl-CoA + NADH <-> Hexanoyl-CoA (n-C6:0CoA) + NAD+  (cytoplasm)
   Genes: A0K_RS18075 or A0K_RS16690 or A0K_RS10610 or A0K_RS13130
   MetaNetX MNXR413

2. (R)-3-Hydroxybutanoate:NAD+ oxidoreductase, EC 1.1.1.30
   (R)-3-hydroxybutyrate + NAD+ <-> Acetoacetate + H+ + NADH  (cytoplasm)
   Genes: A0K_RS13070 or WP_003100413.1
   MetaNetX MNXR943

3. R R butanediol dehydrogenase, EC 1.1.1.4
   R R 2 3 Butanediol + NAD+ <-> (R)-Acetoin + H+ + NADH  (cytoplasm)
   Genes: A0K_RS24960
   MetaNetX MNXR79587

4. acetoin dehydrogenase complex, EC 2.3.1.190
   (R)-Acetoin + CoA + NAD+ <-> Acetaldehyde + Acetyl-CoA + H+ + NADH  (cytoplasm)
   Genes: A0K_RS24950 and A0K_RS24955 and unknown gene and A0K_RS24945
   MetaNetX MNXR9077

5. Acetyl-CoA:butyrate-CoA transferase, EC 2.8.3.8
   Acetyl-CoA + Butyrate -> Acetate + Butanoyl-CoA  (cytoplasm)

6. acyl-CoA dehydrogenase (butanoyl-CoA), EC 1.3.8.1
   crotonoyl-CoA(4-) + H+ + NADH <-> Butanoyl-CoA + NAD+  (cytoplasm)
   Genes: A0K_RS18075 or A0K_RS13130 or A0K_RS10610 or A0K_RS16690 or A0K_RS15985 or WP_003109891.1 or A0K_RS11105 or A0K_RS27150 or A0K_RS05370
   MetaNetX MNXR410

7. acyl-CoA dehydrogenase (butanoyl-CoA)
   Butanoyl-CoA + FAD -> crotonoyl-CoA(4-) + FADH2  (cytoplasm)

8. glutaryl-CoA dehydrogenase, EC 1.3.8.6
   FAD + glutaryl-CoA(5-) + H+ -> crotonoyl-CoA(4-) + CO2 + FADH2  (cytoplasm)
   Genes: WP_003084682.1 or A0K_RS02265
   MetaNetX MNXR83034

9. Hydroxymethylglutaryl-CoA lyase, EC 4.1.3.4
   Hydroxymethylglutaryl-CoA -> Acetoacetate + Acetyl-CoA  (cytoplasm)
   Genes: A0K_RS13110 or WP_003100393.1
   MetaNetX MNXR2984

10. acetoacetyl-CoA reductase reversible
   Acetoacetyl-CoA + H+ + NADPH -> (S)-3-hydroxybutanoyl-CoA(4-) + NADP+  (cytoplasm)
   Genes: A0K_RS29335 or A0K_RS11090 or A0K_RS11090 or A0K_RS29335

11. (S)-3-Hydroxybutanoyl-coa[c] 3-epimerase, EC 5.1.2.3
   (S)-3-hydroxybutanoyl-CoA(4-) <-> (R)-3-hydroxybutanoyl-CoA(4-)  (cytoplasm)
   Genes: A0K_RS11650 or A0K_RS28310 or A0K_RS19150 or A0K_RS11650 or A0K_RS28310 or A0K_RS19150
   MetaNetX MNXR6494

12. (S,S)-Butane-2,3-diol:NAD+ oxidoreductase, EC 1.1.1.76
   (S,S)-2,3-Butanediol + NAD+ <-> (S)-Acetoin + H+ + NADH  (cytoplasm)
   Genes: A0K_RS24960
   MetaNetX MNXR7182

13. succinate-semialdehyde dehydrogenase (NAD), reversible, EC 1.2.1.16, 1.2.1.24
   H2O + NAD+ + Succinic semialdehyde <-> 2 H+ + NADH + Succinate  (cytoplasm)
   Genes: A0K_RS27995 or WP_003116510.1
   MetaNetX MNXR4909

14. succinate-semialdehyde dehydrogenase (NADP), reversible, EC 1.2.1.16
   H2O + NADP+ + Succinic semialdehyde <-> 2 H+ + NADPH + Succinate  (cytoplasm)
   Genes: A0K_RS27995
   MetaNetX MNXR4910

Genes: A0K_RS11650, A0K_RS28310, A0K_RS19150, A0K_RS18075, A0K_RS13130, A0K_RS10610, A0K_RS16690, A0K_RS15985, WP_003109891.1, A0K_RS11105, A0K_RS27150, A0K_RS05370, A0K_RS24950, A0K_RS24955, A0K_RS24945, A0K_RS13070, WP_003100413.1, A0K_RS24960, WP_003084682.1, A0K_RS02265, A0K_RS13110, WP_003100393.1, A0K_RS29335, A0K_RS11090, A0K_RS27995, WP_003116510.1